SRR9275310.asm1 (Gibbons-Lab/2021_microbiome_course_data): Glycine and Serine Metabolism
Organism: an organism or community that the file does not name
15 reactions and 20 genes.
The model file names no subsystems; reactions are grouped by the subsystem or pathway that their identifiers have in BiGG, VMH, KEGG or MetaCyc, so a group may be only a fragment of its pathway.

reaction | equation | compartment | EC | gene rule | PMID
AHGDx: (S)-alpha-hydroxyglutarate dehydrogenase | (S)-2-Hydroxyglutarate + NAD+ ⇌ 2-Oxoglutarate + H+ + NADH | cytosol | 1.1.1.272, 1.1.1.399 | k141_592_1 | -
DSERDHr: D-serine dehydrogenase | NADP+ + D-Serine ⇌ 2-Aminomalonate semialdehyde + H+ + NADPH | cytosol | - | k141_1270_32 | -
LSERDHr: L-serine dehydrogenase | NADP+ + L-Serine ⇌ 2-Aminomalonate semialdehyde + H+ + NADPH | cytosol | 1.1.1.276 | k141_1270_32 | -
GLYCK2: Glycerate kinase | ATP + (R)-Glycerate → D-Glycerate 2-phosphate + ADP + H+ | cytosol | 2.7.1.165, 2.7.1.31 | k141_195_11 | -
HSDxi: Homoserine dehydrogenase  NADH   irreversible | L-Aspartate 4-semialdehyde + H+ + NADH → L-Homoserine + NAD+ | cytosol | 1.1.1.3 | k141_728_3 | -
PGCD: Phosphoglycerate dehydrogenase | 3-Phospho-D-glycerate + NAD+ → 3-Phosphohydroxypyruvate + H+ + NADH | cytosol | 1.1.1.95 | k141_389_27 or k141_570_19 or k141_592_1 or k141_592_55 or (k141_389_27 and k141_592_1) | -
PSERT: Phosphoserine transaminase | 3-Phosphohydroxypyruvate + L-Glutamate → 2-Oxoglutarate + O-Phospho-L-serine | cytosol | 2.6.1.52 | k141_592_54 | -
PSP_L: Phosphoserine phosphatase (L-serine) | H2O + O-Phospho-L-serine → Phosphate + L-Serine | cytosol | 3.1.3.3 | k141_1731_2 | -
GHMT2r: Glycine hydroxymethyltransferase, reversible | L-Serine + 5,6,7,8-Tetrahydrofolate ⇌ Glycine + H2O + 5,10-Methylenetetrahydrofolate | cytosol | 2.1.2.1 | k141_1729_86 | -
GLYAT: Glycine C-acetyltransferase | Acetyl-CoA + Glycine ⇌ L-2-Amino-3-oxobutanoate + CoA | cytosol | 2.3.1.29, 2.3.1.37 | k141_1511_94 | -
SERD_L: L-serine deaminase | L-Serine → Ammonium + Pyruvate | cytosol | 4.3.1.15, 4.3.1.17, 4.3.1.19 | k141_1103_52 or k141_264_50 | -
PSP_Lpp: Phospho-L-serine phosphatase (periplasmic) | H2O + O-Phospho-L-serine → Phosphate + L-Serine | periplasm | 3.1.3.3 | k141_2105_26 | -
SARCOX: Sarcosine oxidase | H2O + O2 + Sarcosine → Formaldehyde + Glycine + Hydrogen peroxide | cytosol | 1.5.3.1 | k141_1828_1 or k141_371_10 | -
SERD_D: D-serine deaminase | D-Serine → Ammonium + Pyruvate | cytosol | 4.3.1.18 | k141_264_50 | -
THRD: L-threonine dehydrogenase | NAD+ + L-Threonine → L-2-Amino-3-oxobutanoate + H+ + NADH | cytosol | 1.1.1.103 | k141_1511_95 or k141_371_14 or k141_58_129 or k141_753_46 | -